S-Adenosyl-L-Methionine Biosynthesis (SMP0426041)

Organism: Aeromonas jandaei Riv2
Category: Metabolite Pathway / Metabolic
Propagated by homology from SMP0000857

Description:
S-adenosyl-L-methionine biosynthesis(SAM) is synthesized in the cytosol of the cell from L-methionine and ATP. This reaction is catalyzed by methionine adenosyltransferase. L methione is taken up from the environment through a complex reaction coupled transport and then proceeds too synthesize the s adenosylmethionine through a adenosylmethionine synthase. S-adenosylmethionine then interacts with a hydrogen ion through an adenosylmethionine decarboxylase resulting in a carbon dioxide and a S-adenosyl 3-methioninamine. This compound interacts with a putrescine through a spermidine synthase resulting in a spermidine, a hydrogen ion and a S-methyl-5'-thioadenosine. The latter compound is degraded by interacting with a water molecule through a 5' methylthioadenosine nucleosidase resulting in an adenine and a S-methylthioribose which is then release into the environment